Cardiolipin Biosynthesis CL(i-13:0/i-18:0/i-14:0/i-22:0) (SMP0059009, PW059945)

Organism: Homo sapiens
Category: Disease

Summary:
Cardiolipin (CL) is an important component of the inner mitochondrial membrane where it constitutes about 20% of the total lipid composition. It is essential for the optimal function of numerous enzymes that are involved in mitochondrial energy metabolism. (Wikipedia) Cardiolipin biosynthesis occurs mainly in the mitochondria, but there also exists an alternative synthesis route for CDP-diacylglycerol that takes place in the endoplasmic reticulum. This second route may supplement this pathway. All membrane-localized enzymes are coloured dark green in the image. First, dihydroxyacetone phosphate (or glycerone phosphate) from glycolysis is used by the cytosolic enzyme glycerol-3-phosphate dehydrogenase [NAD(+)] to synthesize sn-glycerol 3-phosphate. Second, the mitochondrial outer membrane enzyme glycerol-3-phosphate acyltransferase esterifies an acyl-group to the sn-1 position of sn-glycerol 3-phosphate to form 1-acyl-sn-glycerol 3-phosphate (lysophosphatidic acid or LPA). Third, the enzyme 1-acyl-sn-glycerol-3-phosphate acyltransferase converts LPA into phosphatidic acid (PA or 1,2-diacyl-sn-glycerol 3-phosphate) by esterifying an acyl-group to the sn-2 position of the glycerol backbone. PA is then transferred to the inner mitochondrial membrane to continue cardiolipin synthesis. Fourth, magnesium-dependent phosphatidate cytidylyltransferase catalyzes the conversion of PA into CDP-diacylglycerol. Fifth, CDP-diacylglycerol--glycerol-3-phosphate 3-phosphatidyltransferase synthesizes phosphatidylglycerophosphate (PGP). Sixth, phosphatidylglycerophosphatase and protein-tyrosine phosphatase dephosphorylates PGP to form phosphatidylglycerol (PG). Last, cardiolipin synthase catalyzes the synthesis of cardiolipin by transferring a phosphatidyl group from a second CDP-diacylglycerol to PG. It requires a divalent metal cation cofactor. Newly synthesized cardiolipins undergo remodeling, a process carried out by the enzyme tafazzin. A mutated tafazzin gene disrupts this post-synthetic remodeling and causes Barth syndrome (BTHS), an X-linked human disease (PMID: 16973164). BTHS patients seem to lack acyl specificity and consequently, many potential cardiolipin species can exist (PMID: 16226238).

Steps:
1. NADH + Dihydroxyacetone phosphate + Hydrogen Ion => NAD + Glycerol 3-phosphate; catalyst: Glycerol-3-phosphate dehydrogenase [NAD(+)], cytoplasmic (GPD1)
2. Isotridecanoyl-CoA + Glycerol 3-phosphate => Coenzyme A + LPA(i-13:0/0:0); catalyst: Glycerol-3-phosphate acyltransferase 1, mitochondrial (GPAM)
3. LPA(i-13:0/0:0) + Isooctadecanoyl-CoA => Coenzyme A + PA(i-13:0/i-18:0); catalyst: 1-acyl-sn-glycerol-3-phosphate acyltransferase epsilon (AGPAT5)
4. Cytidine triphosphate + PA(i-13:0/i-18:0) => CDP-DG(i-13:0/i-18:0) + Pyrophosphate; catalyst: Phosphatidate cytidylyltransferase 2 (CDS2); EC 2.7.7.41
5. CDP-DG(i-13:0/i-18:0) + Glycerol 3-phosphate => Cytidine monophosphate + PGP(i-13:0/i-18:0); catalyst: CDP-diacylglycerol--glycerol-3-phosphate 3-phosphatidyltransferase, mitochondrial (PGS1); EC 2.7.8.5
6. PGP(i-13:0/i-18:0) + Water => PG(i-13:0/i-18:0) + Phosphate; catalyst: Phosphatidylglycerophosphatase and protein-tyrosine phosphatase 1 (PTPMT1)
7. PG(i-13:0/i-18:0) + CDP-DG(i-14:0/i-22:0) => Cytidine monophosphate + CL(i-13:0/i-18:0/i-14:0/i-22:0); catalyst: Cardiolipin synthase (CRLS1)

Linked pathways:
Glycolysis via Dihydroxyacetone phosphate

Proteins:
Phosphatidate cytidylyltransferase 2 (CDS2, O95674); Cardiolipin synthase (CRLS1, Q9UJA2); CDP-diacylglycerol--glycerol-3-phosphate 3-phosphatidyltransferase, mitochondrial (PGS1, Q32NB8); Glycerol-3-phosphate acyltransferase 1, mitochondrial (GPAM, Q9HCL2); Glycerol-3-phosphate dehydrogenase [NAD(+)], cytoplasmic (GPD1, P21695); Phosphatidylglycerophosphatase and protein-tyrosine phosphatase 1 (PTPMT1, Q8WUK0); 1-acyl-sn-glycerol-3-phosphate acyltransferase epsilon (AGPAT5, Q9NUQ2)

Metabolites:
CDP-DG(i-13:0/i-18:0); CDP-DG(i-14:0/i-22:0); CL(i-13:0/i-18:0/i-14:0/i-22:0); Coenzyme A; Cytidine monophosphate; Cytidine triphosphate; Dihydroxyacetone phosphate; Glycerol 3-phosphate; Hydrogen Ion; Isooctadecanoyl-CoA; Isotridecanoyl-CoA; LPA(i-13:0/0:0); NAD; NADH; PA(i-13:0/i-18:0); PG(i-13:0/i-18:0); PGP(i-13:0/i-18:0); Phosphate; Pyrophosphate; Water

References:
PMID 16678169, PMID 21173190, PMID 22409430, PMID 18238778, PMID 16460752, PMID 24549054, PMID 7772607, PMID 14702039, PMID 17974005